AGORA2 Actinomyces oris K20: Reactions with no subsystem
Organism: Actinomyces oris K20
14 reactions and 26 genes.

1. ATP synthase (four protons for one ATP), EC 3.6.3.14
   ADP [cytosol] + 4 H+ [extracellular space] + phosphate [cytosol] -> ATP [cytosol] + H2O [cytosol] + 3 H+ [cytosol]
   Genes: g.27961.CDS.1145 and unknown gene and g.27961.CDS.1255 and g.27961.CDS.1402 and g.27961.CDS.1132 and unknown genes and g.27961.CDS.1578

2. cytochrome oxidase bd (ubiquinol-8: 2 protons), EC 1.10.3.14
   2 H+ [cytosol] + 0.5 O2 [cytosol] + Ubiquinol-8 [cytosol] -> H2O [cytosol] + 2 H+ [extracellular space] + Ubiquinone-8 [cytosol]
   Genes: 871541.3.1736_19.peg or 871541.3.1737_17.peg

3. Fe2 NAD oxidoreductase
   2 Fe2+ + H+ + NAD+ <-> 2 Fe3+ + NADH  (cytosol)
   Genes: g.27961.CDS.567

4. biomass490
   0.0030965 10-Formyltetrahydrofolate + 0.0030965 2-Demethylmenaquinone 8 + 0.0030965 5-Methyltetrahydrofolate + 0.0030965 acyl carrier protein + 0.025011 Peptidoglycan polymer (n subunits) + 0.0030965 Adenosylcobalamin + 0.42793 L-alanine + 0.0030965 S-Adenosyl-L-methionine + 0.2467 L-arginine + 0.20083 L-asparagine + 0.20083 L-aspartate + 40.1102 ATP + 0.0030965 calcium(2+) + 0.0030965 Chloride + 0.010648 cardiolipin (tetraoctadecanoyl, n-C18:0) + 0.010648 cardiolipin (14-methyl-hexadecanoyl, anteiso-C17) + 0.010648 cardiolipin (15-methyl-hexadecanoyl, iso-C17) + 0.0030965 CoA + 0.0030965 Co2+ + 0.084104 CTP + 0.0030965 Cu2+ + 0.076146 L-cysteine + 0.010315 dATP + 0.02172 dCTP + 0.02172 dGTP + DNA replication + 0.010315 dTTP + 0.0030965 FAD + 0.0030965 Fe2+ + 0.0030965 Fe3+ + 0.21909 L-glutamine + 0.21909 L-glutamate + 0.50987 Glycine + 0.001806 glycerol teichoic acid (n=45), linked, unsubstituted + 0.001806 glycerol teichoic acid (n=45), linked, D-ala substituted + 0.001806 glycerol teichoic acid (n=45), linked, glucose substituted + 0.0030965 Reduced glutathione + 0.13541 GTP + 35.5403 H2O + 0.079264 L-histidine + 0.2418 L-isoleucine + 0.0030965 potassium + 0.37539 L-leucine + 0.28544 L-lysine + 0.1278 L-methionine + 0.0030965 magnesium + 0.0030965 Mn2+ + 0.0030965 Menaquinone 8 + 0.0030965 NAD+ + 0.0030965 NADP+ + 0.010648 phosphatidylethanolamine (dioctadecanoyl, n-C18:0) + 0.010648 Phosphatidylethanolamine (14-methyl-hexadecanoyl, anteiso-C17) + 0.010648 Phosphatidylethanolamine (15-methyl-hexadecanoyl, iso-C17) + 0.010648 Phosphatidylglycerol (dioctadecanoyl, n-C18:0) + 0.010648 Phosphatidylglycerol (14-methyl-hexadecanoyl, anteiso-C17) + 0.010648 Phosphatidylglycerol (15-methyl-hexadecanoyl, iso-C17) + 0.15452 L-phenylalanine + 0.0030965 Protoheme + 0.18435 L-proline + Protein biosynthesis + 0.0030965 Putrescine + 0.0030965 Pyridoxal 5-phosphate + 0.0030965 Ubiquinone-8 + 0.0030965 Riboflavin + RNA transcription + 0.17946 L-serine + 0.0030965 Siroheme + 0.0030965 sulfate + 0.0030965 Spermidine + 0.001885 minor teichoic acid (acetylgalactosamine glucose phosphate, n=30) + 0.001806 teichuronic acid (GlcA + GalNac, 45 repeating unit) + 0.0030965 5,6,7,8-Tetrahydrofolate + 0.0030965 Thiamine diphosphate + 0.21107 L-threonine + 0.047202 L-tryptophan + 0.12068 L-tyrosine + 0.025011 Undecaprenyl diphosphate + 0.001806 UDP-D-glucuronate + 0.090832 UTP + 0.35223 L-valine + 0.0030965 Zinc -> 0.025011 Peptidoglycan polymer (n-1 subunits) + 40 ADP + 0.0030965 apoprotein + Produced biomass + 0.0030965 Cobinamide + 0.0030965 5,6-Dimethylbenzimidazole + 40 H+ + 39.9969 phosphate + 0.48459 Diphosphate  (cytosol)

5. flavin reductase (NAD), EC 1.5.1.36, 1.5.1.41
   H+ + NADH + Riboflavin -> NAD+ + Reduced riboflavin  (cytosol)
   Genes: g.27961.CDS.32

6. ferredoxin oxidoreductase, EC 1.18.1.2
   Reduced ferredoxin + NADP+ <-> Oxidized ferredoxin + H+ + NADPH  (cytosol)
   Genes: g.27961.CDS.1111

7. hydrogenase (ubiquinone-8: 2 protons), EC 1.12.99.6
   Hydrogen [cytosol] + 2 H+ [cytosol] + Ubiquinone-8 [cytosol] -> 2 H+ [extracellular space] + Ubiquinol-8 [cytosol]
   Genes: unknown genes and g.27961.CDS.1466 and unknown genes

8. NADH dehydrogenase (ubiquinone-8 ), EC 1.6.5.3
   H+ + NADH + Ubiquinone-8 -> NAD+ + Ubiquinol-8  (cytosol)
   Genes: g.27961.CDS.1883 or g.27961.CDS.1547

9. NADH dehydrogenase (ubiquinone-8 & 3.5 protons), EC 1.6.5.3
   4.5 H+ [cytosol] + NADH [cytosol] + Ubiquinone-8 [cytosol] -> 3.5 H+ [extracellular space] + NAD+ [cytosol] + Ubiquinol-8 [cytosol]
   Genes: g.27961.CDS.1327 and unknown gene and g.27961.CDS.1234 and g.27961.CDS.1038 and unknown genes and g.27961.CDS.1864 and g.27961.CDS.1502 and unknown genes and g.27961.CDS.1783 and g.27961.CDS.1320 and g.27961.CDS.1915 and g.27961.CDS.1734

10. NADH dehydrogenase (demethylmenaquinone-8 & 0 protons), EC 1.6.5.3
   2-Demethylmenaquinone 8 + H+ + NADH -> 2-Demethylmenaquinol 8 + NAD+  (cytosol)
   Genes: g.27961.CDS.1883 or g.27961.CDS.1547

11. Nitrate reductase (Ubiquinol-8), EC 1.7.99.4
   2 H+ [cytosol] + Nitrate [cytosol] + Ubiquinol-8 [cytosol] -> H2O [cytosol] + 2 H+ [extracellular space] + Nitrite [cytosol] + Ubiquinone-8 [cytosol]
   Genes: 871541.3.1148_3.peg or 871541.3.1149_4.peg or 871541.3.1150_2.peg or 871541.3.1151_1.peg

12. cytochrome oxidase bd (menaquinol-8: 2 protons), EC 1.10.3.12
   2 H+ [cytosol] + Menaquinol 8 [cytosol] + 0.5 O2 [cytosol] -> H2O [cytosol] + 2 H+ [extracellular space] + Menaquinone 8 [cytosol]
   Genes: 871541.3.1736_19.peg or 871541.3.1737_17.peg

13. NADH dehydrogenase (menaquinone-8 & 0 protons), EC 1.6.5.3
   H+ + Menaquinone 8 + NADH -> Menaquinol 8 + NAD+  (cytosol)
   Genes: g.27961.CDS.1547 or g.27961.CDS.1883

14. Nitrate reductase (Menaquinol-8), EC 1.7.99.4
   2 H+ [cytosol] + Menaquinol 8 [cytosol] + Nitrate [cytosol] -> H2O [cytosol] + 2 H+ [extracellular space] + Menaquinone 8 [cytosol] + Nitrite [cytosol]
   Genes: 871541.3.1148_3.peg or 871541.3.1149_4.peg or 871541.3.1150_2.peg or 871541.3.1151_1.peg